Gut microbiome atlas model msp_0104: Cysteine and methionine metabolism
Organism: Emergencia timonensis (metagenomic species pangenome msp_0104)
26 reactions.
The model file names no subsystems; reactions are grouped by the subsystem or pathway that their identifiers have in BiGG, VMH, KEGG or MetaCyc, so a group may be only a fragment of its pathway.

reaction | equation | compartment | EC | gene rule | PMID
serine O-acetyltransferase | Acetyl-CoA + L-Serine -> CoA + O-Acetyl-L-serine | cytosol | 2.3.1.30 | - | -
O3-Acetyl-L-serine acetate-lyase (adding hydrogen sulfide) | H2S + O-Acetyl-L-serine -> Acetate + H+ + L-Cysteine | cytosol | 2.5.1.47, 2.5.1.65, 4.2.99.8 | - | -
L-Cysteine L-homocysteine-lyase (deaminating) | H2O + L-Cysteine -> NH3 + Pyruvate + H2S | cytosol | 4.1.99.1, 4.4.1.1, 4.4.1.8 | - | -
L-Cystine Lysteine-lyase (deaminating) | H2O + L-Cystine <-> NH3 + Pyruvate + Thiocysteine | cytosol | 4.4.1.1, 4.4.1.8 | - | -
O-Acetyl-L-homoserine acetate-lyase (adding methanethiol) | H2S + O-Acetyl-L-homoserine -> Acetate + H+ + Homocysteine | cytosol | 2.5.1.49, 4.2.99.8, 4.2.99.10 | - | -
S-Adenosyl-L-homocysteine hydrolase | Adenosine + Homocysteine -> H2O + S-Adenosyl-homocysteine | cytosol | 3.3.1.1 | - | -
S-Adenosyl-L-homocysteine homocysteinylribohydrolase | H2O + S-Adenosyl-homocysteine <-> Adenine + S-Ribosylhomocysteine | cytosol | 3.2.2.9 | - | -
Methylthioadenosine methylthioribohydrolase | H2O + 5-Methylthioadenosine <-> Adenine + 5-Methylthio-D-ribose | cytosol | 3.2.2.16, 3.2.2.9 | - | -
5-Methyltetrahydrofolate:L-homocysteine S-methyltransferase | 5-Methyltetrahydrofolate + Homocysteine -> L-Methionine + Tetrahydrofolate | cytosol | 2.1.1.13, 2.1.1.14 | - | -
ATP:L-methione S-adenosyltransferase | H2O + ATP + L-Methionine <-> Phosphate + PPi + S-Adenosyl-L-methionine | cytosol | 2.5.1.6 | - | -
S-Adenosyl-L-methionine methylthioadenosine-lyase | S-Adenosyl-L-methionine -> H+ + 5-Methylthioadenosine + 1-Aminocyclopropane-1-carboxylate | cytosol | 4.4.1.14 | - | -
2-keto-4-methylthiobutyrate transamination | L-Glutamate + 4-methylthio 2-oxobutyrate <-> 2-Oxoglutarate + L-Methionine | cytosol | 2.6.1.5, 2.6.1.57 | - | -
L-Cysteine:2-oxoglutarate aminotransferase | 2-Oxoglutarate + L-Cysteine <-> L-Glutamate + Mercaptopyruvate | cytosol | 2.6.1.3, 2.6.1.1 | - | -
L-Cysteate:2-oxoglutarate aminotransferase | 2-Oxoglutarate + L-Cysteate <-> L-Glutamate + 3-Sulfopyruvate | cytosol | 2.6.1.1 | - | -
3-Sulfino-L-alanine:2-oxoglutarate aminotransferase | L-Glutamate + 3-Sulfinopyruvate -> 2-Oxoglutarate + 3-Sulfinoalanine | cytosol | 2.6.1.1 | - | -
(R)-2-Hydroxyacid:NAD+ oxidoreductase | NADH + H+ + 3-Sulfopyruvate -> NAD + (S)-3-Sulfolactate | cytosol | 1.1.1.272 | - | -
3-Mercaptolactate:NAD+ oxidoreductase | NADH + H+ + Mercaptopyruvate -> NAD + 3-Mercaptolactate | cytosol | 1.1.1.27 | - | -
L-Cysteine:oxygen oxidoreductase | O2 + L-Cysteine -> H+ + 3-Sulfinoalanine | cytosol | 1.13.11.20 | - | -
L-Serine hydro-lyase (deaminating) | L-Serine <-> H2O + Dehydroalanine | cytosol | 4.3.1.17 | - | -
Acetyl-CoA:L-homoserine O-acetyltransferase | Acetyl-CoA + L-Homoserine -> CoA + O-Acetyl-L-homoserine | cytosol | 2.3.1.31 | - | -
O-Acetyl-L-homoserine acetate-lyase (adding methanethiol) | H2S2O3 + O-Acetyl-L-homoserine + trdrd -> Acetate + Sulfite + Homocysteine + trdox | cytosol | 2.5.1.49 | - | -
Succinyl-CoA:L-homoserine O-succinyltransferase | Succinyl-CoA + L-Homoserine -> CoA + O-Succinyl-L-homoserine | cytosol | 2.3.1.46 | - | -
D-Cysteine sulfide-lyase (deaminating) | H2O + D-Cysteine -> NH3 + Pyruvate + H2S | cytosol | 4.4.1.15 | - | -
2,3-diketo-5-methylthiopentyl-1-phosphate enolase | 2,3-diketo5-methylthio-1-phosphopentane <-> H+ + 2-Hydroxy-3-keto-5-methylthiopentenyl-1-phosphate | cytosol | 3.1.3.77 | - | -
2-hydroxy-3-keto-5-methylthiopentenyl-1-phosphate phophatase | H2O + 2-Hydroxy-3-keto-5-methylthiopentenyl-1-phosphate -> Phosphate + H+ + 1,2-dihydroxy-3-keto-5-methylthiopentene | cytosol | 3.1.3.77 | - | -
L-cysteate bisulfite-lyase (deaminating) | H2O + L-Cysteate -> NH3 + Pyruvate + Sulfite | cytosol | 4.4.1.25 | - | -